AGORA2 Mycobacterium abscessus M156: Starch and sucrose metabolism
Organism: Mycobacterium abscessus M156
4 reactions and 5 genes.
Reactions are grouped by the subsystem they have in other AGORA2 strains.

reaction | equation | compartment | EC | gene rule | PMID
glycogen phosphorylase | Glycogen + phosphate → D-Glucose 1-phosphate | cytoplasm | - | Y1S_RS0120485 or Y1S_RS0108130 | -
Alpha-Glucosidase | H2O + Maltose → 2 D-glucose | cytoplasm | 3.2.1.20 | Y1S_RS0107615 | -
alpha,alpha-trehalose-phosphate synthase (UDP-forming) | D-Glucose 6-phosphate + UDPglucose → H+ + alpha,alpha-Trehalose 6-phosphate + UDP | cytoplasm | 2.4.1.15 | Y1S_RS0104155 | -
trehalose-phosphatase | H2O + alpha,alpha-Trehalose 6-phosphate → phosphate + Trehalose | cytoplasm | 3.1.3.12 | Y1S_RS0119480 | -

Genes: Y1S_RS0120485, Y1S_RS0108130, Y1S_RS0107615, Y1S_RS0119480, Y1S_RS0104155